Biosynthesis of siderophore group nonribosomal peptides in Burkholderia pseudomallei 1026b
Subsystem of Path2Models BMID000000142721, a genome-scale metabolic model of Burkholderia pseudomallei 1026b. It holds 2 reactions and 2 genes.
The model assigns no subsystems; reactions are grouped by the KEGG pathway of their KEGG reaction, so a group may be only a fragment of its pathway. Arrows are two-way because the pipeline did not curate directions.

1. chorismate hydroxymutase, EC 5.4.4.2, 5.4.99.6
   chorismate(2-) <=> isochorismate(2-)  (intracellular)
   Genes: BP1026B_II0641

2. isochorismate pyruvate-lyase (salicylate-forming), EC 4.2.99.21
   pyruvate + salicylate <=> isochorismate(2-)  (intracellular)
   Genes: BP1026B_II0642

Genes: BP1026B_II0641, BP1026B_II0642